One subsystem of AGORA2 Campylobacter jejuni subsp jejuni P854, a genome-scale metabolic model of Campylobacter jejuni subsp jejuni P854, version 2.01: 9 reactions and 17 genes.

1. Alanine Racemase, EC 5.1.1.1
   L-alanine <-> D-alanine  (cytosol)
   Genes: (WP_002867456.1 or IB90_RS03380) or WP_002851706.1
   Rhea 20252; KEGG R00401; MetaNetX MNXR95693

2. D-alanine--D-alanine ligase (EC 6.3.2.4)
   2 D-alanine + ATP -> ADP + D-Alanyl-D-alanine + proton + hydrogenphosphate  (cytosol)
   MetaNetX MNXR614

3. N-Acetyl-L-Aspartate Amidohydrolase, EC 3.5.1.15
   N-acetyl-L-aspartate(2-) + Water -> Acetate + L-aspartate  (cytosol)
   Genes: IB90_RS00490
   MetaNetX MNXR101806

4. Argininosuccinate Synthase, EC 6.3.4.5
   L-aspartate + ATP + L-citrulline -> AMP + N(omega)-(L-Arginino)succinate + proton + Diphosphate  (cytosol)
   Genes: WP_044261192.1 or IB90_RS05190
   Rhea 10935; KEGG R01954; MetaNetX MNXR95949

5. Argininosuccinate Lyase, EC 4.3.2.1
   N(omega)-(L-Arginino)succinate <-> L-arginine + Fumarate  (cytosol)
   Genes: IB90_RS03255 or WP_044260836.1
   Rhea 24023; KEGG R01086; MetaNetX MNXR95948

6. L Aspartate ammonia ligase ADP forming
   L-aspartate + ATP + Ammonium <-> ADP + L-asparagine + proton + hydrogenphosphate  (cytosol)
   Genes: WP_044261035.1
   MetaNetX MNXR93660

7. L-Asparagine Amidohydrolase / Cyanoamino Acid Metabolism / Nitrogen Metabolism Ec:3.5.1.1 Ec:3.5.1.38
   L-asparagine + Water -> L-aspartate + Ammonium  (cytosol)
   Genes: WP_044261806.1 or IB90_RS09005
   MetaNetX MNXR81754

8. L-aspartase, EC 4.3.1.1
   L-aspartate -> Fumarate + Ammonium  (cytosol)
   Genes: IB90_RS00330 or WP_002851742.1
   Rhea 16604; KEGG R00490; MetaNetX MNXR96099

9. Aspartate Transaminase, EC 2.6.1.1
   2-Oxoglutarate + L-aspartate <-> L-glutamate + Oxaloacetate  (cytosol)
   Genes: IB90_RS02200 or WP_002872894.1 or IB90_RS02745 or WP_044260575.1
   Rhea 21827; KEGG R00355; MetaNetX MNXR96079

Genes: WP_002867456.1, IB90_RS03380, WP_002851706.1, IB90_RS03255, WP_044260836.1, WP_044261192.1, IB90_RS05190, WP_044261035.1, IB90_RS00330, WP_002851742.1, IB90_RS02200, WP_002872894.1, IB90_RS02745, WP_044260575.1, IB90_RS00490, WP_044261806.1, IB90_RS09005

Subsystem: Alanine and aspartate metabolism